# Cardiolipin Biosynthesis CL(18:1(9Z)/22:6(4Z,7Z,10Z,13Z,16Z,19Z)/22:5(4Z,7Z,10Z,13Z,16Z)/16:1(9Z)) (SMP0216387, PW218080)

Organism: Homo sapiens
Category: Metabolite Pathway / Metabolic

## Description
Cardiolipin (CL) is an important component of the inner mitochondrial membrane where it constitutes about 20% of the total lipid composition. It is essential for the optimal function of numerous enzymes that are involved in mitochondrial energy metabolism (Wikipedia). Cardiolipin biosynthesis occurs mainly in the mitochondria, but there also exists an alternative synthesis route for CDP-diacylglycerol that takes place in the endoplasmic reticulum. This second route may supplement this pathway. All membrane-localized enzymes are coloured dark green in the image. First, dihydroxyacetone phosphate (or glycerone phosphate) from glycolysis is used by the cytosolic enzyme glycerol-3-phosphate dehydrogenase [NAD(+)] to synthesize sn-glycerol 3-phosphate. Second, the mitochondrial outer membrane enzyme glycerol-3-phosphate acyltransferase esterifies an acyl-group to the sn-1 position of sn-glycerol 3-phosphate to form 1-acyl-sn-glycerol 3-phosphate (lysophosphatidic acid or LPA). Third, the enzyme 1-acyl-sn-glycerol-3-phosphate acyltransferase converts LPA into phosphatidic acid (PA or 1,2-diacyl-sn-glycerol 3-phosphate) by esterifying an acyl-group to the sn-2 position of the glycerol backbone. PA is then transferred to the inner mitochondrial membrane to continue cardiolipin synthesis. Fourth, magnesium-dependent phosphatidate cytidylyltransferase catalyzes the conversion of PA into CDP-diacylglycerol. Fifth, CDP-diacylglycerol--glycerol-3-phosphate 3-phosphatidyltransferase synthesizes phosphatidylglycerophosphate (PGP). Sixth, phosphatidylglycerophosphatase and protein-tyrosine phosphatase dephosphorylates PGP to form phosphatidylglycerol (PG). Last, cardiolipin synthase catalyzes the synthesis of cardiolipin by transferring a phosphatidyl group from a second CDP-diacylglycerol to PG. It requires a divalent metal cation cofactor.

## Reactions among these elements
1. Dihydroxyacetone phosphate + NADH => Glycerol 3-phosphate + NAD; catalyst: Glycerol-3-phosphate dehydrogenase [NAD(+)], cytoplasmic (GPD1)
2. Oleoyl-CoA + Glycerol 3-phosphate => Coenzyme A + LysoPA(18:1(9Z)/0:0); catalyst: Glycerol-3-phosphate acyltransferase (GPAM), glycerol-3-phosphate acyltransferase
3. LysoPA(18:1(9Z)/0:0) + Docosahexaenoyl-CoA => PA(18:1(9Z)/22:6(4Z,7Z,10Z,13Z,16Z,19Z)) + Coenzyme A; catalyst: 1-Acyl-sn-glycerol-3-phosphate acyltransferase epsilon (AGPAT5)
4. Cytidine triphosphate + PA(18:1(9Z)/22:6(4Z,7Z,10Z,13Z,16Z,19Z)) => Pyrophosphate + CDP-DG(18:1(9Z)/22:6(4Z,7Z,10Z,13Z,16Z,19Z)); catalyst: Phosphatidate cytidylyltransferase 2 (CDS2)
5. CDP-DG(18:1(9Z)/22:6(4Z,7Z,10Z,13Z,16Z,19Z)) + Glycerol 3-phosphate => PGP(18:1(9Z)/22:6(4Z,7Z,10Z,13Z,16Z,19Z)) + Cytidine monophosphate; catalyst: CDP-diacylglycerol--glycerol-3-phosphate 3-phosphatidyltransferase, mitochondrial (PGS1)

## Proteins
Glycerol-3-phosphate dehydrogenase [NAD(+)], cytoplasmic (GPD1, P21695); 1-Acyl-sn-glycerol-3-phosphate acyltransferase epsilon (AGPAT5, Q9NUQ2); Phosphatidate cytidylyltransferase 2 (CDS2, O95674); CDP-diacylglycerol--glycerol-3-phosphate 3-phosphatidyltransferase, mitochondrial (PGS1, Q32NB8); Phosphatidylglycerophosphatase and protein-tyrosine phosphatase 1 (PTPMT1, Q8WUK0); Cardiolipin synthase (CRLS1, Q9UJA2); Glycerol-3-phosphate acyltransferase

## Genes in the diagram
GPAM

## Metabolites
CDP-DG(18:1(9Z)/22:6(4Z,7Z,10Z,13Z,16Z,19Z)); CDP-DG(22:5(4Z,7Z,10Z,13Z,16Z)/16:1(9Z)); Coenzyme A; Cytidine monophosphate; Cytidine triphosphate; Dihydroxyacetone phosphate; Docosahexaenoyl-CoA; Glycerol 3-phosphate; Hydrogen Ion; LysoPA(18:1(9Z)/0:0); NAD; NADH; Oleoyl-CoA; PA(18:1(9Z)/22:6(4Z,7Z,10Z,13Z,16Z,19Z)); PG(16:0/16:0); PGP(18:1(9Z)/22:6(4Z,7Z,10Z,13Z,16Z,19Z)); Phosphate; Pyrophosphate; Water

## References
PMID 16678169, PMID 21173190, PMID 22409430, PMID 16460752, PMID 24549054, PMID 7772607, PMID 14702039, PMID 17974005